Path2Models BMID000000141274: Butirosin and neomycin biosynthesis
Organism: Teredinibacter turnerae (strain ATCC 39867 / T7901)
1 reaction and 1 gene.
The model assigns no subsystems; reactions are grouped by the KEGG pathway of their KEGG reaction, so a group may be only a fragment of its pathway. Arrows are two-way because the pipeline did not curate directions.

reaction | equation | compartment | EC | gene rule | PMID
ATP:D-glucose 6-phosphotransferase | H(+) + beta-D-glucose 6-phosphate(2-) + ADP <-> ATP + D-glucopyranose | intracellular | 2.7.1.1, 2.7.1.2 | TERTU_2931 | -